One subsystem of AGORA2 Mycobacterium avium subsp paratuberculosis JQ6, a genome-scale metabolic model of Mycobacterium avium subsp paratuberculosis JQ6, version 2.01: 7 reactions and 8 genes.
Reactions are grouped by the subsystem they have in other AGORA2 strains.

1. 5aizc decarboxylase, EC 4.1.1.21
   5-amino-1-(5-phospho-D-ribosyl)imidazole-4-carboxylate + H+ -> 5-amino-1-(5-phospho-D-ribosyl)imidazole + CO2  (cytoplasm)
   Genes: (unknown gene and IC39_RS11750) or IC39_RS11750
   MetaNetX MNXR81638

2. Adenosine Deaminase, EC 3.5.4.4
   Adenosine + H2O + H+ -> Inosine + Ammonium  (cytoplasm)
   Genes: IC39_RS11515
   Rhea 24411; KEGG R01560; MetaNetX MNXR95432

3. Purine-Nucleoside Phosphorylase (Inosine), EC 2.4.2.1, 2.4.2.15
   Inosine + phosphate <-> Hypoxanthine + alpha-D-Ribose 1-phosphate  (cytoplasm)
   Genes: WP_003877730.1
   Rhea 27649; KEGG R01863; MetaNetX MNXR103347

4. Purine-Nucleoside Phosphorylase (Guanosine), EC 2.4.2.1, 2.4.2.15
   Guanosine + phosphate <-> Guanine + alpha-D-Ribose 1-phosphate  (cytoplasm)
   Genes: WP_003877730.1
   Rhea 13236; KEGG R02147; MetaNetX MNXR103345

5. Guanine Deaminase, EC 3.5.4.3
   Guanine + H2O + H+ -> Ammonium + Xanthine  (cytoplasm)
   Genes: IC39_RS18015 or IC39_RS11515
   Rhea 14668; KEGG R01676; MetaNetX MNXR100464

6. Xanthine phosphoribosyltransferase, reversible, EC 2.4.2.22, 2.4.2.8
   Diphosphate + Xanthosine 5-phosphate <-> 5-Phospho-alpha-D-ribose 1-diphosphate + Xanthine  (cytoplasm)
   Genes: IC39_RS05745 or WP_003877091.1
   MetaNetX MNXR70076

7. adenosine hydrolase, EC 3.2.2.8
   Adenosine + H2O -> Adenine + D-ribose  (cytoplasm)
   Genes: WP_003874564.1 or IC39_RS11900
   MetaNetX MNXR68287

Genes: IC39_RS11750, IC39_RS11515, WP_003874564.1, IC39_RS11900, IC39_RS18015, WP_003877730.1, IC39_RS05745, WP_003877091.1

Subsystem: Purine catabolism